Glyoxylate and dicarboxylate metabolism in Eubacterium ventriosum
Subsystem of 39496.0 (lanl/friendlyNets), a genome-scale metabolic model of Eubacterium ventriosum. It holds 3 reactions and 5 genes.
The model file names no subsystems; reactions are grouped by the subsystem or pathway that their identifiers have in BiGG, VMH, KEGG or MetaCyc, so a group may be only a fragment of its pathway.

1. (3R)-3-Hydroxybutanoyl-CoA hydro-lyase, EC 4.2.1.55
   (R)-3-Hydroxybutanoyl-CoA ⇌ Crotonyl-CoA + H2O  (cytosol)
   Genes: NQ558_RS06890

2. (R,R)-tartrate hydro-lyase (oxaloacetate-forming), EC 4.2.1.32
   Tartrate → H2O + Oxaloacetate  (cytosol)
   Genes: NQ558_RS02210 or NQ558_RS02215

3. 2-Phosphoglycolate phosphohydrolase, EC 3.1.3.18
   2-Phosphoglycolate + H2O → Glycolate + Phosphate  (cytosol)
   Genes: NQ558_RS00565 or NQ558_RS07490

Genes: NQ558_RS06890, NQ558_RS02210, NQ558_RS02215, NQ558_RS00565, NQ558_RS07490